A KEGG organism pathway
Organism: Chlamydia trachomatis E/Bour (Prokaryotes > Bacteria > Chlamydiota > Chlamydia)
Genes are placed on KEGG's reference pathway by orthology. The organism may not use every step.

Reactions
D-Mannose 6-phosphate <=> D-Mannose 1-phosphate (R01818, EC 5.4.2.8). Catalysed by phosphomannomutase: BOUR_00307.
D-Fructose 6-phosphate => D-Fructose 1,6-bisphosphate. ATP + D-Fructose 6-phosphate <=> ADP + D-Fructose 1,6-bisphosphate (R00756, EC 2.7.1.11). Catalysed by 6-phosphofructokinase 1: BOUR_00213.
D-Fructose 6-phosphate <=> D-Fructose 1,6-bisphosphate. Diphosphate + D-Fructose 6-phosphate <=> Orthophosphate + D-Fructose 1,6-bisphosphate (R00764, EC 2.7.1.90). Catalysed by diphosphate-dependent phosphofructokinase: BOUR_00215.
D-Fructose 1,6-bisphosphate <=> D-Glyceraldehyde 3-phosphate. D-Fructose 1,6-bisphosphate <=> Glycerone phosphate + D-Glyceraldehyde 3-phosphate (R01068, EC 4.1.2.13). Catalysed by fructose-bisphosphate aldolase, class I: BOUR_00225.
D-Glyceraldehyde 3-phosphate <=> Glycerone phosphate (R01015, EC 5.3.1.1). Catalysed by triosephosphate isomerase (TIM): BOUR_00346.
D-Fructose 1-phosphate <=> Glycerone phosphate + D-Glyceraldehyde (R02568, EC 4.1.2.13). Catalysed by fructose-bisphosphate aldolase, class I: BOUR_00225.

This pathway is Fructose and mannose metabolism - Chlamydia trachomatis E/Bour.
KEGG pathway ctrb00051
Class: Metabolism > Carbohydrate metabolism
